Reactions with no subsystem in Lactiplantibacillus plantarum WCFS1
Subsystem of Koduru2022 - Lactobacillus plantarum WCFS1  (mifne/co-cultivation-metabolic-atlas), a genome-scale metabolic model of Lactiplantibacillus plantarum WCFS1. It holds 1 reaction and 2 genes.

- ATP + H2O → ADP + H+ + Phosphate in the cytoplasm. ATP maintanence (EC 3.6.1.15, 3.6.1.3, 3.6.1.5), encoded by COBRAProtein123 [lp_0809] or COBRAProtein124 [lp_0918].